A KEGG organism pathway
Organism: Chlamydia trachomatis L1/440/LN (Prokaryotes > Bacteria > Chlamydiota > Chlamydia)
Genes are placed on KEGG's reference pathway by orthology. The organism may not use every step.

Reaction sequence 1
1. Pyruvate + Thiamin diphosphate => 2-(alpha-Hydroxyethyl)thiamine diphosphate. Pyruvate + Thiamin diphosphate <=> 2-(alpha-Hydroxyethyl)thiamine diphosphate + CO2 (R00014, EC 1.2.4.1). Catalysed by pyruvate dehydrogenase E1 component subunit alpha: L1440_00252; pyruvate dehydrogenase E1 component subunit beta: L1440_00253.
2. 2-(alpha-Hydroxyethyl)thiamine diphosphate + Enzyme N6-(lipoyl)lysine <=> [Dihydrolipoyllysine-residue acetyltransferase] S-acetyldihydrolipoyllysine + Thiamin diphosphate (R03270, EC 1.2.4.1). Catalysed by pyruvate dehydrogenase E1 component subunit alpha: L1440_00252; pyruvate dehydrogenase E1 component subunit beta: L1440_00253.
3. [Dihydrolipoyllysine-residue acetyltransferase] S-acetyldihydrolipoyllysine <=> Acetyl-CoA + Enzyme N6-(dihydrolipoyl)lysine. Acetyl-CoA + Enzyme N6-(dihydrolipoyl)lysine <=> CoA + [Dihydrolipoyllysine-residue acetyltransferase] S-acetyldihydrolipoyllysine (R02569, EC 2.3.1.12). Catalysed by pyruvate dehydrogenase E2 component (dihydrolipoyllysine-residue acetyltransferase): L1440_00254.
Alternative to steps 1-3: Pyruvate => Acetyl-CoA. Pyruvate + CoA + NAD+ <=> Acetyl-CoA + CO2 + NADH + H+ (R00209, EC 1.2.1.104). Catalysed by pyruvate dehydrogenase E1 component subunit alpha: L1440_00252; pyruvate dehydrogenase E1 component subunit beta: L1440_00253; dihydrolipoyl dehydrogenase: L1440_00588; pyruvate dehydrogenase E2 component (dihydrolipoyllysine-residue acetyltransferase): L1440_00254.
4. Enzyme N6-(dihydrolipoyl)lysine <=> Enzyme N6-(lipoyl)lysine. Enzyme N6-(dihydrolipoyl)lysine + NAD+ <=> Enzyme N6-(lipoyl)lysine + NADH + H+ (R07618, EC 1.8.1.4). Catalysed by dihydrolipoyl dehydrogenase: L1440_00588.

Further reactions
Oxaloacetate <=> (S)-Malate. (S)-Malate + NAD+ <=> Oxaloacetate + NADH + H+ (R00342, EC 1.1.1.37). Catalysed by malate dehydrogenase: L1440_00392.
Phosphoenolpyruvate => Pyruvate. ATP + Pyruvate <=> ADP + Phosphoenolpyruvate (R00200, EC 2.7.1.40). Catalysed by pyruvate kinase: L1440_00345.
Acetyl-CoA => Malonyl-CoA. ATP + Acetyl-CoA + HCO3- <=> ADP + Orthophosphate + Malonyl-CoA (R00742, EC 6.4.1.2). Catalysed by acetyl-CoA carboxylase, biotin carboxylase subunit: L1440_00126; acetyl-CoA carboxylase carboxyl transferase subunit alpha: L1440_00272; acetyl-CoA carboxylase carboxyl transferase subunit beta: L1440_00300; acetyl-CoA carboxylase biotin carboxyl carrier protein: L1440_00125.
Phosphoenolpyruvate => Pyruvate. Nucleoside triphosphate + Pyruvate <=> NDP + Phosphoenolpyruvate (R02320, EC 2.7.1.40). Catalysed by pyruvate kinase: L1440_00345.
Oxaloacetate <=> Phosphoenolpyruvate. GTP + Oxaloacetate <=> GDP + Phosphoenolpyruvate + CO2 (R00431, EC 4.1.1.32). Catalysed by phosphoenolpyruvate carboxykinase (GTP): L1440_00754.
Oxaloacetate <=> Phosphoenolpyruvate. ITP + Oxaloacetate <=> IDP + Phosphoenolpyruvate + CO2 (R00726, EC 4.1.1.32). Catalysed by phosphoenolpyruvate carboxykinase (GTP): L1440_00754.
(S)-Malate <=> Fumarate. (S)-Malate <=> Fumarate + H2O (R01082, EC 4.2.1.2). Catalysed by fumarate hydratase, class II: L1440_00914.

Compounds on the reference map, across all species
Pyruvate; Acetyl-CoA; Acetate; Oxaloacetate; Succinate; Formate; Thiamin diphosphate; Phosphoenolpyruvate; Malonyl-CoA; Acetaldehyde; Fumarate; (S)-Malate; (S)-Lactate; Acetyl phosphate; (R)-Lactate; Acetoacetyl-CoA; (S)-Lactaldehyde; Ethanol; Methylglyoxal; (R)-Lactaldehyde; (R)-2-Hydroxybutane-1,2,4-tricarboxylate; (R)-2-Ethylmalate; alpha-Isopropylmalate; Acetylenedicarboxylate; (R)-S-Lactoylglutathione; 2-Hydroxyethylenedicarboxylate; 2-(alpha-Hydroxyethyl)thiamine diphosphate; Acetyl adenylate; 2-Propylmalate; Enzyme N6-(lipoyl)lysine; Enzyme N6-(dihydrolipoyl)lysine; [Dihydrolipoyllysine-residue acetyltransferase] S-acetyldihydrolipoyllysine

Name of this pathway: Pyruvate metabolism - Chlamydia trachomatis L1/440/LN
KEGG pathway ctll00620
Class: Metabolism > Carbohydrate metabolism

Modules complete in this genome
Pyruvate oxidation, pyruvate => acetyl-CoA (M00307)

Related pathways
Glycolysis / Gluconeogenesis; Citrate cycle (TCA cycle); Fatty acid biosynthesis; Alanine, aspartate and glutamate metabolism; Glycine, serine and threonine metabolism; Valine, leucine and isoleucine biosynthesis; Lysine biosynthesis; Glyoxylate and dicarboxylate metabolism; Propanoate metabolism; Nicotinate and nicotinamide metabolism
